One subsystem of Oleispira_sp_MAG_01_testmultiplegenomes (TheMEMOLab/SalmonMicrobialGenomeAtlas_SMGA), a genome-scale metabolic model of an organism or community that the file does not name: 95 reactions.
The model file names no subsystems; reactions are grouped by the subsystem or pathway that their identifiers have in BiGG, VMH, KEGG or MetaCyc, so a group may be only a fragment of its pathway.

reaction | equation | compartment | EC | gene rule | PMID
DM_atp_c_ | ATP + H2O → H+ + ADP + Phosphate | cytosol | - | - | -
Boundary reactions, extracellular space, both ways: Adenine; Adenosylcobalamin; L-Alanine; alaasp; alagln; alaglu; L-alanylglycine; L alaninylhistidine; L alaninylleucine; L alaninylthreonine; S-Adenosyl-L-methionine; L-Arginine; L-Asparagine; L-Aspartate; Biotin; Calcium; Cob(I)alamin; Cys Gly; Choline; Chloride; CO2; Co2+; Copper; L-Cysteine; Cytidine; Deoxyadenosine; Ethanolamine; Fe2+; Iron (Fe3+); Folate; Fumarate; D-Glucose; L-Glutamine; L-Glutamate; Glycine; glyasn; glyasp; glycys; L glycinylglutamine; L glycinylglutamate; Glycylleucine; L Glycinylmethionine; Glycylphenylalanine; Glycylproline; glytyr; Guanosine; H+; Hydrogen; H2O; Hexadecanoate (n-C16:0); L-Histidine; L-Isoleucine; Inosine; Potassium; L-Leucine; L-Lysine; Methanol; L-Methionine; metala; Magnesium; Manganese; Sodium; Nicotinate; Ammonium; Nickel; O2; Octadecanoate (n-C18:0); L-Phenylalanine; Protoheme; Phosphate; pnto_R; Diphosphate; ppn; L-Proline; Putrescine; Pyridoxal; Riboflavin; L-Serine; Sulfate; Spermidine; Succinate; Thiamin; L-Threonine; Thymidine; L-Tryptophan; Tetradecanoate (n-C14:0); L-Tyrosine; Uracil; Urea; Uridine; L-Valine; Xanthine; Zinc.
Boundary reactions, cytosol, both ways: Biomass: total.

Subsystem: Exchange/demand reaction